# Biosynthesis of nucleotide sugars - Planococcus maritimus
KEGG pathway pmat01250
Organism: Planococcus maritimus (Prokaryotes > Bacteria > Bacilli > Planococcus)
Genes are placed on KEGG's reference pathway by orthology. The organism may not use every step.
Only part of this genome's gene assignments is listed here.
Class: Pathway map

## UDP-MurNAc biosynthesis, Fru-6P => UDP-MurNAc (module M00995, complete in this genome)
1. D-Fructose 6-phosphate => D-Glucosamine 6-phosphate. L-Glutamine + D-Fructose 6-phosphate <=> L-Glutamate + D-Glucosamine 6-phosphate (R00768, EC 2.6.1.16). Catalysed by glutamine---fructose-6-phosphate transaminase (isomerizing): BBI11_01815.
2. D-Glucosamine 6-phosphate => alpha-D-Glucosamine 1-phosphate. alpha-D-Glucosamine 1-phosphate <=> D-Glucosamine 6-phosphate (R02060, EC 5.4.2.10). Catalysed by phosphoglucosamine mutase: BBI11_01810.
3. alpha-D-Glucosamine 1-phosphate => N-Acetyl-alpha-D-glucosamine 1-phosphate. Acetyl-CoA + alpha-D-Glucosamine 1-phosphate <=> CoA + N-Acetyl-alpha-D-glucosamine 1-phosphate (R05332, EC 2.3.1.157). Catalysed by bifunctional UDP-N-acetylglucosamine pyrophosphorylase / glucosamine-1-phosphate N-acetyltransferase: BBI11_01125.
4. N-Acetyl-alpha-D-glucosamine 1-phosphate => UDP-N-acetyl-alpha-D-glucosamine. UTP + N-Acetyl-alpha-D-glucosamine 1-phosphate <=> Diphosphate + UDP-N-acetyl-alpha-D-glucosamine (R00416, EC 2.7.7.23). Catalysed by bifunctional UDP-N-acetylglucosamine pyrophosphorylase / glucosamine-1-phosphate N-acetyltransferase: BBI11_01125.
5. UDP-N-acetyl-alpha-D-glucosamine => UDP-N-acetyl-3-(1-carboxyvinyl)-D-glucosamine. Phosphoenolpyruvate + UDP-N-acetyl-alpha-D-glucosamine <=> UDP-N-acetyl-3-(1-carboxyvinyl)-D-glucosamine + Orthophosphate (R00660, EC 2.5.1.7). Catalysed by UDP-N-acetylglucosamine 1-carboxyvinyltransferase: BBI11_13775, BBI11_13905.
6. UDP-N-acetyl-3-(1-carboxyvinyl)-D-glucosamine => UDP-N-acetylmuramate. UDP-N-acetylmuramate + NAD+ <=> UDP-N-acetyl-3-(1-carboxyvinyl)-D-glucosamine + NADH + H+ (R03191, EC 1.3.1.98). Catalysed by UDP-N-acetylmuramate dehydrogenase: BBI11_03370. Alternatively: UDP-N-acetylmuramate + NADP+ <=> UDP-N-acetyl-3-(1-carboxyvinyl)-D-glucosamine + NADPH + H+ (R03192, EC 1.3.1.98). Catalysed by UDP-N-acetylmuramate dehydrogenase: BBI11_03370.

## UDP-Glc biosynthesis, Glc => UDP-Glc (module M00549, complete in this genome)
1. alpha-D-Glucose => alpha-D-Glucose 6-phosphate. ATP + alpha-D-Glucose <=> ADP + alpha-D-Glucose 6-phosphate (R01786, EC 2.7.1.2). Catalysed by glucokinase: BBI11_05320.
2. alpha-D-Glucose 6-phosphate => D-Glucose 1-phosphate. D-Glucose 1-phosphate <=> alpha-D-Glucose 6-phosphate (R00959, EC 5.4.2.2). Catalysed by phosphoglucomutase: BBI11_06050.
3. D-Glucose 1-phosphate => UDP-glucose. UTP + D-Glucose 1-phosphate <=> Diphosphate + UDP-glucose (R00289, EC 2.7.7.9). Catalysed by UTP--glucose-1-phosphate uridylyltransferase: BBI11_12410, BBI11_13065.

## UDP-Gal biosynthesis, Gal => UDP-Gal (module M00554, complete in this genome)
1. alpha-D-Galactose => alpha-D-Galactose 1-phosphate. ATP + alpha-D-Galactose <=> ADP + alpha-D-Galactose 1-phosphate (R01092, EC 2.7.1.6). Catalysed by galactokinase: BBI11_04550.
2. alpha-D-Galactose 1-phosphate => UDP-alpha-D-galactose. UDP-glucose + alpha-D-Galactose 1-phosphate <=> D-Glucose 1-phosphate + UDP-alpha-D-galactose (R00955, EC 2.7.7.12). Catalysed by UDPglucose--hexose-1-phosphate uridylyltransferase: BBI11_04540.

## UDP-GlcA/GalA biosynthesis, UDP-Glc => UDP-GlcA => UDP-GalA (module M00999, complete in this genome)
1. UDP-glucose => UDP-glucuronate. UDP-glucose + H2O + 2 NAD+ <=> UDP-glucuronate + 2 NADH + 2 H+ (R00286, EC 1.1.1.22). Catalysed by UDPglucose 6-dehydrogenase: BBI11_13075.
2. UDP-glucuronate <=> UDP-D-galacturonate (R01385, EC 5.1.3.6). Catalysed by UDP-glucuronate 4-epimerase: BBI11_13070.

## UDP-ManNAcA biosynthesis, UDP-GlcNAc => UDP-ManNAcA (module M01014, complete in this genome)
1. UDP-N-acetyl-alpha-D-glucosamine <=> UDP-N-acetyl-D-mannosamine (R00420, EC 5.1.3.14). Catalysed by UDP-N-acetylglucosamine 2-epimerase (non-hydrolysing): BBI11_13835.
2. UDP-N-acetyl-D-mannosamine => UDP-N-acetyl-D-mannosaminouronate. UDP-N-acetyl-D-mannosamine + 2 NAD+ + H2O <=> UDP-N-acetyl-D-mannosaminouronate + 2 NADH + 2 H+ (R03317, EC 1.1.1.336). Catalysed by UDP-N-acetyl-D-mannosaminuronic acid dehydrogenase: BBI11_13645.

## UDP-GalNAcA biosynthesis, UDP-GlcNAc => UDP-GalNAcA (module M01036, partly present)
1. UDP-N-acetyl-alpha-D-glucosamine => UDP-N-acetyl-2-amino-2-deoxy-D-glucuronate. UDP-N-acetyl-alpha-D-glucosamine + 2 NAD+ + H2O <=> UDP-N-acetyl-2-amino-2-deoxy-D-glucuronate + 2 NADH + 2 H+ (R00421, EC 1.1.1.136). Catalysed by UDP-N-acetyl-D-glucosamine/UDP-N-acetyl-D-galactosamine dehydrogenase: BBI11_12540.
2. UDP-N-acetyl-2-amino-2-deoxy-D-glucuronate <=> UDP-N-acetyl-D-galactosaminuronic acid. Reaction R08706.
3. From the substrate of step 1: UDP-N-acetyl-alpha-D-glucosamine <=> UDP-N-acetyl-D-galactosamine. Reaction R00418.
4. UDP-N-acetyl-D-galactosamine => UDP-N-acetyl-D-galactosaminuronic acid. UDP-N-acetyl-D-galactosamine + 2 NAD+ + H2O <=> UDP-N-acetyl-D-galactosaminuronic acid + 2 NADH + 2 H+ (R06894, EC 1.1.1.-). Catalysed by UDP-N-acetyl-D-glucosamine/UDP-N-acetyl-D-galactosamine dehydrogenase: BBI11_12540.

## Further reactions
UDP-N-acetyl-alpha-D-glucosamine => UDP-2-acetamido-4-dehydro-2,6-dideoxyglucose. UDP-N-acetyl-alpha-D-glucosamine <=> UDP-2-acetamido-4-dehydro-2,6-dideoxyglucose + H2O (R10266, EC 4.2.1.135). Catalysed by UDP-N-acetylglucosamine 4,6-dehydratase: BBI11_13125.
dTDP-glucose => dTDP-4-oxo-6-deoxy-D-glucose. dTDP-glucose <=> dTDP-4-oxo-6-deoxy-D-glucose + H2O (R06513, EC 4.2.1.46). Catalysed by dTDP-glucose 4,6-dehydratase: BBI11_13160.
UDP-glucose <=> UDP-alpha-D-galactose (R00291, EC 5.1.3.2). Catalysed by UDP-glucose 4-epimerase: BBI11_04545.
D-Glucose 1-phosphate => ADP-glucose. ATP + D-Glucose 1-phosphate <=> Diphosphate + ADP-glucose (R00948, EC 2.7.7.27). Catalysed by glucose-1-phosphate adenylyltransferase: BBI11_02580, BBI11_02585.
alpha-D-Glucose 6-phosphate <=> D-Fructose 6-phosphate (R13199, EC 5.3.1.9). Catalysed by glucose-6-phosphate isomerase: BBI11_05350.
D-Fructose => D-Fructose 6-phosphate. ATP + D-Fructose <=> ADP + D-Fructose 6-phosphate (R00760, EC 2.7.1.4). Catalysed by fructokinase: BBI11_13380, BBI11_14970.

## Modules complete in this genome
UDP-Glc biosynthesis, Glc => UDP-Glc (M00549)
UDP-Gal biosynthesis, Gal => UDP-Gal (M00554)
UDP-GlcNAc biosynthesis, prokaryotes, Fru-6P => UDP-GlcNAc (M00909)
UDP-MurNAc biosynthesis, Fru-6P => UDP-MurNAc (M00995)
UDP-GlcA/GalA biosynthesis, UDP-Glc => UDP-GlcA => UDP-GalA (M00999)
UDP-ManNAcA biosynthesis, UDP-GlcNAc => UDP-ManNAcA (M01014)
